# De Novo Triacylglycerol Biosynthesis TG(16:0/18:2(9Z,12Z)/24:1(15Z)) (SMP0065261, PW066271)

Organism: Mus musculus
Category: Metabolite Pathway / Metabolic
Propagated by homology from SMP0017960

## Description
A triglyceride (TG, triacylglycerol, TAG, or triacylglyceride) is an ester derived from glycerol and three fatty acids. Triglycerides are the main constituents of body fat in humans and other animals, as well as vegetable fat. They are also present in the blood to enable the bidirectional transference of adipose fat and blood glucose from the liver, and are a major component of human skin oils (Wikipedia). De novo biosynthesis of triglycerides is also known as the phosphatidic acid pathway, and it is mainly associated with the liver and adipose tissue. All membrane-localized enzymes are coloured dark green in the image. First, dihydroxyacetone phosphate (or glycerone phosphate) from glycolysis is used by the cytosolic enzyme glycerol-3-phosphate dehydrogenase [NAD(+)] to synthesize sn-glycerol 3-phosphate. Second, the mitochondrial outer membrane enzyme glycerol-3-phosphate acyltransferase esterifies an acyl-group to the sn-1 position of sn-glycerol 3-phosphate to form 1-acyl-sn-glycerol 3-phosphate (lysophosphatidic acid or LPA). The next three steps are localized to the endoplasmic reticulum membrane. The enzyme 1-acyl-sn-glycerol-3-phosphate acyltransferase converts LPA into phosphatidic acid (1,2-diacyl-sn-glycerol 3-phosphate) by esterifying an acyl-group to the sn-2 position of the glycerol backbone. Next, magnesium-dependent phosphatidate phosphatase catalyzes the conversion of phosphatidic acid into diacylglycerol. Last, the enzyme diacylglycerol O-acyltransferase synthesizes triacylglycerol from diacylglycerol and a fatty acyl-CoA.

## Proteins
Diacylglycerol O-acyltransferase 1 (Dgat1, Q9Z2A7); Glycerol-3-phosphate acyltransferase 1, mitochondrial (Gpam, Q61586); Phosphatidate phosphatase LPIN1 (Lpin1, Q91ZP3); 1-acyl-sn-glycerol-3-phosphate acyltransferase beta (Agpat2, Q8K3K7); Glycerol-3-phosphate dehydrogenase [NAD(+)], cytoplasmic (Gpd1, P13707)

## Metabolites
Coenzyme A; DG(16:0/18:2(9Z,12Z)/0:0); Dihydroxyacetone phosphate; Glycerol 3-phosphate; Hydrogen Ion; LPA(16:0/0:0); Linoleoyl-CoA; NAD; NADH; Nervonoyl-CoA; PA(16:0/18:2(9Z,12Z)); Palmityl-CoA; Phosphate; TG(16:0/18:2(9Z,12Z)/24:1(15Z)); Water

## Reactions and transport
1. NADH + Dihydroxyacetone phosphate + Hydrogen Ion => NAD + Glycerol 3-phosphate; enzyme: Glycerol-3-phosphate dehydrogenase [NAD(+)], cytoplasmic (Gpd1)
2. Palmityl-CoA + Glycerol 3-phosphate => Coenzyme A + LPA(16:0/0:0); enzyme: Glycerol-3-phosphate acyltransferase 1, mitochondrial (Gpam)
3. Transport: LPA(16:0/0:0) [Mitochondrial Outer Membrane] => LPA(16:0/0:0) [Endoplasmic Reticulum Membrane]
4. Linoleoyl-CoA + LPA(16:0/0:0) => Coenzyme A + PA(16:0/18:2(9Z,12Z)); enzyme: 1-acyl-sn-glycerol-3-phosphate acyltransferase beta (Agpat2)
5. Water + PA(16:0/18:2(9Z,12Z)) => DG(16:0/18:2(9Z,12Z)/0:0) + Phosphate; enzyme: Phosphatidate phosphatase LPIN1 (Lpin1)
6. Nervonoyl-CoA + DG(16:0/18:2(9Z,12Z)/0:0) => Coenzyme A + TG(16:0/18:2(9Z,12Z)/24:1(15Z)); enzyme: Diacylglycerol O-acyltransferase 1 (Dgat1)

## Linked pathways
Glycolysis via Dihydroxyacetone phosphate

## References
PMID 8944226, PMID 3027100, PMID 3755721, PMID 3015943, PMID 11792863, PMID 11138012, PMID 16141072